Unassigned in Salmonella enterica subsp. enterica serovar Typhimurium str. LT2
Subsystem of salty-1119-2201-3+ (johnmay/metingear), a genome-scale metabolic model of Salmonella enterica subsp. enterica serovar Typhimurium str. LT2. It holds 21 reactions and 30 genes.

1. aconitate isomerase spontaneous, EC 5.3.3.7
   trans-Aconitate <=> cis-Aconitate  (cytosol)
   Genes: none (spontaneous)

2. ATP maintenance requirement, EC 3.6.1.15, 3.6.1.3, 3.6.1.5
   H2O + ATP => ADP + Phosphate + H  (cytosol)

3. Cyanide sulfurtransferase, EC 2.8.1.1
   Thiosulfate + Hydrogen-cyanide => H + Sulfite + Thiocyanate  (cytosol)
   Genes: glpE [STM3525]

4. DsbA protein reoxidation reaction aerobic
   Ubiquinone-8 [cytosol] + periplasmic-protein-disulfide-isomerase-I-reduced [periplasm] => Ubiquinol-8 [cytosol] + periplasmic-protein-disulfide-isomerase-I-oxidized [periplasm]
   Genes: dsbA [STM3997] and dsbB [STM1807]

5. DsbA protein reoxidation reaction anaerobic
   Menaquinone-8 [cytosol] + periplasmic-protein-disulfide-isomerase-I-reduced [periplasm] => Menaquinol-8 [cytosol] + periplasmic-protein-disulfide-isomerase-I-oxidized [periplasm]
   Genes: dsbA [STM3997] and dsbB [STM1807]

6. DsbCglutathione thiotransferase
   2 Reduced-glutathione + protein-disulfide-isomerase-II-oxidized => Oxidized-glutathione + protein-disulfide-isomerase-II-reduced  (periplasm)
   Genes: dsbC [STM3043]

7. DsbD reductase
   fused-thioldisulfide-interchange-protein-oxidized + Reduced-thioredoxin => Oxidized-thioredoxin + fused-thioldisulfide-interchange-protein-reduced  (cytosol)
   Genes: (dsbD [STM4323] and trxA [STM3915]) or (dsbD [STM4323] and trxC [STM2649])

8. DsbGglutathione thiotransferase
   2 Reduced-glutathione + periplasmic-disulfide-isomerasethiol-disulphide-oxidase-oxidized => Oxidized-glutathione + periplasmic-disulfide-isomerasethiol-disulphide-oxidase-reduced  (periplasm)
   Genes: dsbG [STM0607]

9. flavodoxin reductase NADPH, EC 1.19.1.1, 1.19.1.
   H + Nicotinamide-adenine-dinucleotide-phosphate--reduced + flavodoxin-oxidized => Nicotinamide-adenine-dinucleotide-phosphate + flavodoxin-reduced  (cytosol)
   Genes: (fldA [STM0694] and fpr [STM4084]) or (fldB [STM3045] and fpr [STM4084])

10. glutaredoxin reductase, EC 1.8.4.2
   2 Reduced-glutathione + glutaredoxin-oxidized => glutaredoxin-reduced + Oxidized-glutathione  (cytosol)
   Genes: grxC [STM3702] or grxA [STM0872] or ydhD [STM1433] or grxB [STM1165]

11. HCO3 equilibration reaction, EC 4.2.1.1
   H2O + CO2 <=> H + Bicarbonate  (cytosol)
   Genes: yadF [STM0171]

12. oxamate transcarbamoylase, EC 2.1.3.5
   Phosphate + Oxalureate => Carbamoyl-phosphate + Oxamate  (cytosol)

13. Carbamate kinase, EC 2.7.2.2
   ATP + CO2 + Ammonium <=> ADP + Carbamoyl-phosphate + 2 H  (cytosol)
   Genes: arcC [STM0532] or STM4466

14. Selenophosphate synthase, EC 2.7.9.3
   H2O + ATP + Selenide => Phosphate + AMP + Selenophosphate  (cytosol)
   Genes: selD [STM1297]

15. superoxide dismutase, EC 1.15.1.1
   2 H + 2 Superoxide-anion => O2 + Hydrogen-peroxide  (cytosol)
   Genes: sodA [STM4055] or sodB [STM1431] Closed in the default model.

16. hydrogen peroxide reductase thioredoxin, EC 1.11.1.15, 1.11.1.16
   Hydrogen-peroxide + Reduced-thioredoxin => Oxidized-thioredoxin + 2 H2O  (cytosol)
   Genes: ((ahpF [STM0609] and ahpC [STM0608]) or (ahpF [STM0609] and STM0402)) and (trxC [STM2649] or trxA [STM3915])

17. catalase, EC 1.11.1.21, 1.11.1.6
   2 Hydrogen-peroxide => O2 + 2 H2O  (cytosol)
   Genes: katE [STM1318] or katG [STM4106] or STM1731 Closed in the default model.

18. superoxide dismutase, EC 1.15.1.1
   2 H + 2 Superoxide-anion => O2 + Hydrogen-peroxide  (periplasm)
   Genes: sodC [STM1440] or sodC [STM1044] Closed in the default model.

19. uricase, EC 1.7.3.3
   2 H2O + O2 + Urate => CO2 + Hydrogen-peroxide + Allantoin  (cytosol)

20. apolipoprotein N acyltransferase phosphatidylethanolamine periplasm
   phosphatidylethanolamine-dihexadecanoyl-n-C160 + Braun apolipoprotein => 2-Acyl-sn-glycero-3-phosphoethanolamine-n-C160 + Braun lipoprotein  (periplasm)
   Genes: lnt [STM0666] and lpp [STM1377]

21. apolipoprotein N acyltransferase phosphatidylglycerol periplasm
   Phosphatidylglycerol-dihexadecanoyl-n-C160 + Braun apolipoprotein => 2-Acyl-sn-glycero-3-phosphoglycerol-n-C160 + Braun lipoprotein  (periplasm)
   Genes: lnt [STM0666] and lpp [STM1377]